A KEGG organism pathway
Organism: Metabacillus sp. B2-18 (Prokaryotes > Bacteria > Bacilli > Metabacillus) (part 1 of 8)
Derived from the reference map by orthology, which does not show that the pathway is active here.

Reaction sequence 1:
1) Acetyl-[acyl-carrier protein] + Malonyl-[acyl-carrier protein] <=> Acetoacetyl-[acp]. Acetyl-[acyl-carrier protein] + Malonyl-[acyl-carrier protein] <=> Acetoacetyl-[acp] + CO2 + Acyl-carrier protein (R04355, EC 2.3.1.179). Catalysed by 3-oxoacyl-[acyl-carrier-protein] synthase II: fabF (LPC09_04765), fabF (LPC09_14550).
2) Acetoacetyl-[acp] <=> (3R)-3-Hydroxybutanoyl-[acyl-carrier protein]. (3R)-3-Hydroxybutanoyl-[acyl-carrier protein] + NADP+ <=> Acetoacetyl-[acp] + NADPH + H+ (R04533, EC 1.1.1.100). Catalysed by 3-oxoacyl-[acyl-carrier protein] reductase: LPC09_08170, LPC09_08240, fabG (LPC09_09525), LPC09_10035, fabG (LPC09_14595), LPC09_18915.
3) (3R)-3-Hydroxybutanoyl-[acyl-carrier protein] <=> But-2-enoyl-[acyl-carrier protein]. (3R)-3-Hydroxybutanoyl-[acyl-carrier protein] <=> But-2-enoyl-[acyl-carrier protein] + H2O (R04428, EC 4.2.1.59). Catalysed by 3-hydroxyacyl-[acyl-carrier-protein] dehydratase: fabZ (LPC09_14380), fabZ (LPC09_24070).
4) But-2-enoyl-[acyl-carrier protein] <=> Butyryl-[acp]. Butyryl-[acp] + NAD+ <=> But-2-enoyl-[acyl-carrier protein] + NADH + H+ (R04429, EC 1.3.1.9). Catalysed by enoyl-[acyl-carrier protein] reductase I: fabI (LPC09_04965). Alternatively: Butyryl-[acp] + NADP+ <=> But-2-enoyl-[acyl-carrier protein] + NADPH + H+ (R04430, EC 1.3.1.10, 1.3.1.104). Catalysed by enoyl-[acyl-carrier protein] reductase I: fabI; enoyl-[acyl-carrier protein] reductase III: fabL (LPC09_02930).
5) Butyryl-[acp] + Malonyl-[acyl-carrier protein] <=> 3-Oxohexanoyl-[acp]. Butyryl-[acp] + Malonyl-[acyl-carrier protein] <=> 3-Oxohexanoyl-[acp] + CO2 + Acyl-carrier protein (R04952, EC 2.3.1.179). Catalysed by 3-oxoacyl-[acyl-carrier-protein] synthase II: fabF.
6) 3-Oxohexanoyl-[acp] <=> (3R)-3-Hydroxyhexanoyl-[acyl-carrier protein]. (3R)-3-Hydroxyhexanoyl-[acyl-carrier protein] + NADP+ <=> 3-Oxohexanoyl-[acp] + NADPH + H+ (R04953, EC 1.1.1.100). Catalysed by 3-oxoacyl-[acyl-carrier protein] reductase: LPC09_08170, LPC09_08240, fabG, LPC09_10035, LPC09_18915.
7) (3R)-3-Hydroxyhexanoyl-[acyl-carrier protein] <=> trans-Hex-2-enoyl-[acp]. (3R)-3-Hydroxyhexanoyl-[acyl-carrier protein] <=> trans-Hex-2-enoyl-[acp] + H2O (R04954, EC 4.2.1.59). Catalysed by 3-hydroxyacyl-[acyl-carrier-protein] dehydratase: fabZ.
8) trans-Hex-2-enoyl-[acp] <=> Hexanoyl-[acp]. Hexanoyl-[acp] + NAD+ <=> trans-Hex-2-enoyl-[acp] + NADH + H+ (R04955, EC 1.3.1.9). Catalysed by enoyl-[acyl-carrier protein] reductase I: fabI. Alternatively: Hexanoyl-[acp] + NADP+ <=> trans-Hex-2-enoyl-[acp] + NADPH + H+ (R04956, EC 1.3.1.10, 1.3.1.104). Catalysed by enoyl-[acyl-carrier protein] reductase I: fabI; enoyl-[acyl-carrier protein] reductase III: fabL.
9) Hexanoyl-[acp] + Malonyl-[acyl-carrier protein] <=> 3-Oxooctanoyl-[acp]. Hexanoyl-[acp] + Malonyl-[acyl-carrier protein] <=> 3-Oxooctanoyl-[acp] + CO2 + Acyl-carrier protein (R04957, EC 2.3.1.179). Catalysed by 3-oxoacyl-[acyl-carrier-protein] synthase II: fabF.
10) 3-Oxooctanoyl-[acp] <=> (3R)-3-Hydroxyoctanoyl-[acyl-carrier protein]. (3R)-3-Hydroxyoctanoyl-[acyl-carrier protein] + NADP+ <=> 3-Oxooctanoyl-[acp] + NADPH + H+ (R04536, EC 1.1.1.100). Catalysed by 3-oxoacyl-[acyl-carrier protein] reductase: LPC09_08170, LPC09_08240, fabG, LPC09_10035, LPC09_18915.
11) (3R)-3-Hydroxyoctanoyl-[acyl-carrier protein] <=> trans-Oct-2-enoyl-[acp]. (3R)-3-Hydroxyoctanoyl-[acyl-carrier protein] <=> trans-Oct-2-enoyl-[acp] + H2O (R04537, EC 4.2.1.59). Catalysed by 3-hydroxyacyl-[acyl-carrier-protein] dehydratase: fabZ.
12) trans-Oct-2-enoyl-[acp] <=> Octanoyl-[acp]. Octanoyl-[acp] + NAD+ <=> trans-Oct-2-enoyl-[acp] + NADH + H+ (R04958, EC 1.3.1.9). Catalysed by enoyl-[acyl-carrier protein] reductase I: fabI. Alternatively: Octanoyl-[acp] + NADP+ <=> trans-Oct-2-enoyl-[acp] + NADPH + H+ (R04959, EC 1.3.1.10, 1.3.1.104). Catalysed by enoyl-[acyl-carrier protein] reductase I: fabI; enoyl-[acyl-carrier protein] reductase III: fabL.
13) Octanoyl-[acp] + Malonyl-[acyl-carrier protein] <=> 3-Oxodecanoyl-[acp]. Octanoyl-[acp] + Malonyl-[acyl-carrier protein] <=> 3-Oxodecanoyl-[acp] + CO2 + Acyl-carrier protein (R04960, EC 2.3.1.179). Catalysed by 3-oxoacyl-[acyl-carrier-protein] synthase II: fabF.
14) 3-Oxodecanoyl-[acp] <=> (3R)-3-Hydroxydecanoyl-[acyl-carrier protein]. (3R)-3-Hydroxydecanoyl-[acyl-carrier protein] + NADP+ <=> 3-Oxodecanoyl-[acp] + NADPH (R04534, EC 1.1.1.100). Catalysed by 3-oxoacyl-[acyl-carrier protein] reductase: LPC09_08170, LPC09_08240, fabG, LPC09_10035, LPC09_18915.
15) (3R)-3-Hydroxydecanoyl-[acyl-carrier protein] <=> trans-Dec-2-enoyl-[acp]. (3R)-3-Hydroxydecanoyl-[acyl-carrier protein] <=> trans-Dec-2-enoyl-[acp] + H2O (R04535, EC 4.2.1.59). Catalysed by 3-hydroxyacyl-[acyl-carrier-protein] dehydratase: fabZ.
16) trans-Dec-2-enoyl-[acp] <=> Decanoyl-[acp]. Decanoyl-[acp] + NAD+ <=> trans-Dec-2-enoyl-[acp] + NADH + H+ (R04961, EC 1.3.1.9). Catalysed by enoyl-[acyl-carrier protein] reductase I: fabI. Alternatively: Decanoyl-[acp] + NADP+ <=> trans-Dec-2-enoyl-[acp] + NADPH + H+ (R04962, EC 1.3.1.10, 1.3.1.104). Catalysed by enoyl-[acyl-carrier protein] reductase I: fabI; enoyl-[acyl-carrier protein] reductase III: fabL.
17) Decanoyl-[acp] + Malonyl-[acyl-carrier protein] <=> 3-Oxododecanoyl-[acp]. Decanoyl-[acp] + Malonyl-[acyl-carrier protein] <=> 3-Oxododecanoyl-[acp] + CO2 + Acyl-carrier protein (R04963, EC 2.3.1.179). Catalysed by 3-oxoacyl-[acyl-carrier-protein] synthase II: fabF.
18) 3-Oxododecanoyl-[acp] <=> (3R)-3-Hydroxydodecanoyl-[acyl-carrier protein]. (3R)-3-Hydroxydodecanoyl-[acyl-carrier protein] + NADP+ <=> 3-Oxododecanoyl-[acp] + NADPH + H+ (R04964, EC 1.1.1.100). Catalysed by 3-oxoacyl-[acyl-carrier protein] reductase: LPC09_08170, LPC09_08240, fabG, LPC09_10035, LPC09_18915.
19) (3R)-3-Hydroxydodecanoyl-[acyl-carrier protein] <=> trans-Dodec-2-enoyl-[acp]. (3R)-3-Hydroxydodecanoyl-[acyl-carrier protein] <=> trans-Dodec-2-enoyl-[acp] + H2O (R04965, EC 4.2.1.59). Catalysed by 3-hydroxyacyl-[acyl-carrier-protein] dehydratase: fabZ.
20) trans-Dodec-2-enoyl-[acp] <=> Dodecanoyl-[acyl-carrier protein]. Dodecanoyl-[acyl-carrier protein] + NAD+ <=> trans-Dodec-2-enoyl-[acp] + NADH + H+ (R04724, EC 1.3.1.9). Catalysed by enoyl-[acyl-carrier protein] reductase I: fabI. Alternatively: Dodecanoyl-[acyl-carrier protein] + NADP+ <=> trans-Dodec-2-enoyl-[acp] + NADPH + H+ (R04725, EC 1.3.1.10, 1.3.1.104). Catalysed by enoyl-[acyl-carrier protein] reductase I: fabI; enoyl-[acyl-carrier protein] reductase III: fabL.
21) Dodecanoyl-[acyl-carrier protein] + Malonyl-[acyl-carrier protein] <=> 3-Oxotetradecanoyl-[acp]. Dodecanoyl-[acyl-carrier protein] + Malonyl-[acyl-carrier protein] <=> 3-Oxotetradecanoyl-[acp] + CO2 + Acyl-carrier protein (R04726, EC 2.3.1.179). Catalysed by 3-oxoacyl-[acyl-carrier-protein] synthase II: fabF.
22) 3-Oxotetradecanoyl-[acp] <=> (3R)-3-Hydroxytetradecanoyl-[acyl-carrier protein]. (3R)-3-Hydroxytetradecanoyl-[acyl-carrier protein] + NADP+ <=> 3-Oxotetradecanoyl-[acp] + NADPH + H+ (R04566, EC 1.1.1.100). Catalysed by 3-oxoacyl-[acyl-carrier protein] reductase: LPC09_08170, LPC09_08240, fabG, LPC09_10035, LPC09_18915.
23) (3R)-3-Hydroxytetradecanoyl-[acyl-carrier protein] <=> trans-Tetradec-2-enoyl-[acp]. (3R)-3-Hydroxytetradecanoyl-[acyl-carrier protein] <=> trans-Tetradec-2-enoyl-[acp] + H2O (R04568, EC 4.2.1.59). Catalysed by 3-hydroxyacyl-[acyl-carrier-protein] dehydratase: fabZ.
24) trans-Tetradec-2-enoyl-[acp] <=> Tetradecanoyl-[acp]. Tetradecanoyl-[acp] + NAD+ <=> trans-Tetradec-2-enoyl-[acp] + NADH + H+ (R04966, EC 1.3.1.9). Catalysed by enoyl-[acyl-carrier protein] reductase I: fabI. Alternatively: Tetradecanoyl-[acp] + NADP+ <=> trans-Tetradec-2-enoyl-[acp] + NADPH + H+ (R04967, EC 1.3.1.10, 1.3.1.104). Catalysed by enoyl-[acyl-carrier protein] reductase I: fabI; enoyl-[acyl-carrier protein] reductase III: fabL.
25) Tetradecanoyl-[acp] + Malonyl-[acyl-carrier protein] <=> 3-Oxohexadecanoyl-[acp]. Tetradecanoyl-[acp] + Malonyl-[acyl-carrier protein] <=> 3-Oxohexadecanoyl-[acp] + CO2 + Acyl-carrier protein (R04968, EC 2.3.1.179). Catalysed by 3-oxoacyl-[acyl-carrier-protein] synthase II: fabF.
26) 3-Oxohexadecanoyl-[acp] <=> (3R)-3-Hydroxypalmitoyl-[acyl-carrier protein]. (3R)-3-Hydroxypalmitoyl-[acyl-carrier protein] + NADP+ <=> 3-Oxohexadecanoyl-[acp] + NADPH + H+ (R04543, EC 1.1.1.100). Catalysed by 3-oxoacyl-[acyl-carrier protein] reductase: LPC09_08170, LPC09_08240, fabG, LPC09_10035, LPC09_18915.
27) (3R)-3-Hydroxypalmitoyl-[acyl-carrier protein] <=> trans-Hexadec-2-enoyl-[acp]. (3R)-3-Hydroxypalmitoyl-[acyl-carrier protein] <=> trans-Hexadec-2-enoyl-[acp] + H2O (R04544, EC 4.2.1.59). Catalysed by 3-hydroxyacyl-[acyl-carrier-protein] dehydratase: fabZ.
28) trans-Hexadec-2-enoyl-[acp] <=> Hexadecanoyl-[acp]. Hexadecanoyl-[acp] + NAD+ <=> trans-Hexadec-2-enoyl-[acp] + NADH + H+ (R04969, EC 1.3.1.9). Catalysed by enoyl-[acyl-carrier protein] reductase I: fabI. Alternatively: Hexadecanoyl-[acp] + NADP+ <=> trans-Hexadec-2-enoyl-[acp] + NADPH + H+ (R04970, EC 1.3.1.10, 1.3.1.104). Catalysed by enoyl-[acyl-carrier protein] reductase I: fabI; enoyl-[acyl-carrier protein] reductase III: fabL.

Reaction sequence 2 (genes listed for only part of it):
1) Palmitoyl-CoA <=> trans-Hexadec-2-enoyl-CoA. Palmitoyl-CoA + FAD <=> trans-Hexadec-2-enoyl-CoA + FADH2 (R01279, EC 1.3.8.7). Catalysed by acyl-CoA dehydrogenase: LPC09_08195, LPC09_14600.
2) trans-Hexadec-2-enoyl-CoA <=> (S)-3-Hydroxyhexadecanoyl-CoA. (S)-3-Hydroxyhexadecanoyl-CoA <=> trans-Hexadec-2-enoyl-CoA + H2O (R04738, EC 4.2.1.17). Catalysed by enoyl-CoA hydratase: LPC09_18615.
3) (S)-3-Hydroxyhexadecanoyl-CoA <=> 3-Oxopalmitoyl-CoA. (S)-3-Hydroxyhexadecanoyl-CoA + NAD+ <=> 3-Oxopalmitoyl-CoA + NADH + H+ (R04737, EC 1.1.1.35). Catalysed by 3-hydroxyacyl-CoA dehydrogenase: LPC09_20975.
4) 3-Oxopalmitoyl-CoA <=> Tetradecanoyl-CoA + Acetyl-CoA. Tetradecanoyl-CoA + Acetyl-CoA <=> CoA + 3-Oxopalmitoyl-CoA (R03991, EC 2.3.1.16). Catalysed by acetyl-CoA acyltransferase: LPC09_20970.
5) Tetradecanoyl-CoA <=> trans-Tetradec-2-enoyl-CoA. Tetradecanoyl-CoA + FAD <=> trans-Tetradec-2-enoyl-CoA + FADH2 (R03990, EC 1.3.8.7). Catalysed by acyl-CoA dehydrogenase: LPC09_08195, LPC09_14600.
6) trans-Tetradec-2-enoyl-CoA <=> (S)-3-Hydroxytetradecanoyl-CoA. (S)-3-Hydroxytetradecanoyl-CoA <=> trans-Tetradec-2-enoyl-CoA + H2O (R04740, EC 4.2.1.17). Catalysed by enoyl-CoA hydratase: LPC09_18615.
7) (S)-3-Hydroxytetradecanoyl-CoA <=> 3-Oxotetradecanoyl-CoA. (S)-3-Hydroxytetradecanoyl-CoA + NAD+ <=> 3-Oxotetradecanoyl-CoA + NADH (R04739, EC 1.1.1.35). Catalysed by 3-hydroxyacyl-CoA dehydrogenase: LPC09_20975.
8) 3-Oxotetradecanoyl-CoA <=> Lauroyl-CoA + Acetyl-CoA. Lauroyl-CoA + Acetyl-CoA <=> CoA + 3-Oxotetradecanoyl-CoA (R03858, EC 2.3.1.16). Catalysed by acetyl-CoA acyltransferase: LPC09_20970.
9) Lauroyl-CoA <=> 2-trans-Dodecenoyl-CoA. Lauroyl-CoA + FAD <=> 2-trans-Dodecenoyl-CoA + FADH2 (R03857, EC 1.3.8.7). Catalysed by acyl-CoA dehydrogenase: LPC09_08195, LPC09_14600.
10) 2-trans-Dodecenoyl-CoA <=> (S)-3-Hydroxydodecanoyl-CoA. (S)-3-Hydroxydodecanoyl-CoA <=> 2-trans-Dodecenoyl-CoA + H2O (R04170, EC 4.2.1.17). Catalysed by enoyl-CoA hydratase: LPC09_18615.
11) (S)-3-Hydroxydodecanoyl-CoA <=> 3-Oxododecanoyl-CoA. (S)-3-Hydroxydodecanoyl-CoA + NAD+ <=> 3-Oxododecanoyl-CoA + NADH + H+ (R04741, EC 1.1.1.35). Catalysed by 3-hydroxyacyl-CoA dehydrogenase: LPC09_20975.
12) 3-Oxododecanoyl-CoA <=> Decanoyl-CoA + Acetyl-CoA. Decanoyl-CoA + Acetyl-CoA <=> CoA + 3-Oxododecanoyl-CoA (R04742, EC 2.3.1.16). Catalysed by acetyl-CoA acyltransferase: LPC09_20970.
13) Decanoyl-CoA <=> trans-Dec-2-enoyl-CoA. Decanoyl-CoA + FAD <=> trans-Dec-2-enoyl-CoA + FADH2 (R04754, EC 1.3.8.7). Catalysed by acyl-CoA dehydrogenase: LPC09_08195, LPC09_14600.
14) trans-Dec-2-enoyl-CoA <=> (S)-Hydroxydecanoyl-CoA. (S)-Hydroxydecanoyl-CoA <=> trans-Dec-2-enoyl-CoA + H2O (R04744, EC 4.2.1.17). Catalysed by enoyl-CoA hydratase: LPC09_18615.
15) (S)-Hydroxydecanoyl-CoA <=> 3-Oxodecanoyl-CoA. (S)-Hydroxydecanoyl-CoA + NAD+ <=> 3-Oxodecanoyl-CoA + NADH + H+ (R04743, EC 1.1.1.35). Catalysed by 3-hydroxyacyl-CoA dehydrogenase: LPC09_20975.
16) 3-Oxodecanoyl-CoA <=> Octanoyl-CoA + Acetyl-CoA. Octanoyl-CoA + Acetyl-CoA <=> CoA + 3-Oxodecanoyl-CoA (R03778, EC 2.3.1.16). Catalysed by acetyl-CoA acyltransferase: LPC09_20970.
17) Octanoyl-CoA <=> trans-Oct-2-enoyl-CoA. Octanoyl-CoA + FAD <=> trans-Oct-2-enoyl-CoA + FADH2 (R03777, EC 1.3.8.7). Catalysed by acyl-CoA dehydrogenase: LPC09_08195, LPC09_14600.
18) trans-Oct-2-enoyl-CoA <=> (S)-3-Hydroxyoctanoyl-CoA. (S)-3-Hydroxyoctanoyl-CoA <=> trans-Oct-2-enoyl-CoA + H2O (R04746, EC 4.2.1.17). Catalysed by enoyl-CoA hydratase: LPC09_18615.
19) (S)-3-Hydroxyoctanoyl-CoA <=> 3-Oxooctanoyl-CoA. (S)-3-Hydroxyoctanoyl-CoA + NAD+ <=> 3-Oxooctanoyl-CoA + NADH + H+ (R04745, EC 1.1.1.35). Catalysed by 3-hydroxyacyl-CoA dehydrogenase: LPC09_20975.
20) 3-Oxooctanoyl-CoA <=> Hexanoyl-CoA + Acetyl-CoA. Hexanoyl-CoA + Acetyl-CoA <=> CoA + 3-Oxooctanoyl-CoA (R04747, EC 2.3.1.16). Catalysed by acetyl-CoA acyltransferase: LPC09_20970.
21) Hexanoyl-CoA <=> trans-Hex-2-enoyl-CoA. Hexanoyl-CoA + FAD <=> trans-Hex-2-enoyl-CoA + FADH2 (R04751, EC 1.3.8.7). Catalysed by acyl-CoA dehydrogenase: LPC09_08195, LPC09_14600.
22) trans-Hex-2-enoyl-CoA <=> (S)-Hydroxyhexanoyl-CoA. Reaction R04749. No gene is listed for this step.
23) (S)-Hydroxyhexanoyl-CoA <=> 3-Oxohexanoyl-CoA. (S)-Hydroxyhexanoyl-CoA + NAD+ <=> 3-Oxohexanoyl-CoA + NADH + H+ (R04748, EC 1.1.1.35). Catalysed by 3-hydroxyacyl-CoA dehydrogenase: LPC09_20975.
24) 3-Oxohexanoyl-CoA <=> Butanoyl-CoA + Acetyl-CoA. Acetyl-CoA + Butanoyl-CoA <=> CoA + 3-Oxohexanoyl-CoA (R01177, EC 2.3.1.16, 2.3.1.9). Catalysed by acetyl-CoA C-acetyltransferase: LPC09_04410, LPC09_05840, LPC09_14605, LPC09_14615, LPC09_24525; acetyl-CoA acyltransferase: LPC09_20970.
25) Butanoyl-CoA <=> Crotonoyl-CoA. Butanoyl-CoA + FAD <=> FADH2 + Crotonoyl-CoA (R01175, EC 1.3.8.7). Catalysed by acyl-CoA dehydrogenase: LPC09_08195, LPC09_14600.
26) Crotonoyl-CoA <=> (S)-3-Hydroxybutanoyl-CoA. (S)-3-Hydroxybutanoyl-CoA <=> Crotonoyl-CoA + H2O (R03026, EC 4.2.1.150, 4.2.1.17). Catalysed by short-chain-enoyl-CoA hydratase: LPC09_05700, LPC09_14435; enoyl-CoA hydratase: LPC09_18615.
27) (S)-3-Hydroxybutanoyl-CoA <=> Acetoacetyl-CoA. (S)-3-Hydroxybutanoyl-CoA + NAD+ <=> Acetoacetyl-CoA + NADH + H+ (R01975, EC 1.1.1.35). Catalysed by 3-hydroxyacyl-CoA dehydrogenase: LPC09_20975.
28) Acetoacetyl-CoA <=> Acetyl-CoA. 2 Acetyl-CoA <=> CoA + Acetoacetyl-CoA (R00238, EC 2.3.1.16, 2.3.1.9). Catalysed by acetyl-CoA C-acetyltransferase: LPC09_04410, LPC09_05840, LPC09_14605, LPC09_14615, LPC09_24525; acetyl-CoA acyltransferase: LPC09_20970.

Reaction sequence 3:
1) Acetyl-CoA + Oxaloacetate <=> Citrate. Citrate + CoA <=> Acetyl-CoA + H2O + Oxaloacetate (R00351, EC 2.3.3.5). Catalysed by 2-methylcitrate synthase: citZ (LPC09_18815).
2) Citrate <=> Isocitrate. Citrate <=> cis-Aconitate + H2O (R01325, EC 4.2.1.3). Catalysed by aconitate hydratase A / 2-methylisocitrate dehydratase: acnA (LPC09_10680). Then: Isocitrate <=> cis-Aconitate + H2O (R01900, EC 4.2.1.3). Catalysed by aconitate hydratase A / 2-methylisocitrate dehydratase: acnA. Alternatively: Citrate <=> Isocitrate (R01324, EC 4.2.1.3). Catalysed by aconitate hydratase A / 2-methylisocitrate dehydratase: acnA.
3) Isocitrate <=> 2-Oxoglutarate. Isocitrate + NADP+ <=> Oxalosuccinate + NADPH + H+ (R01899, EC 1.1.1.42). Catalysed by isocitrate dehydrogenase: icd (LPC09_18810). Then: Oxalosuccinate <=> 2-Oxoglutarate + CO2 (R00268, EC 1.1.1.42). Catalysed by isocitrate dehydrogenase: icd. Alternatively: Isocitrate + NADP+ <=> 2-Oxoglutarate + CO2 + NADPH + H+ (R00267, EC 1.1.1.42). Catalysed by isocitrate dehydrogenase: icd.
4) 2-Oxoglutarate + Enzyme N6-(lipoyl)lysine => [Dihydrolipoyllysine-residue succinyltransferase] S-succinyldihydrolipoyllysine. 2-Oxoglutarate + Thiamin diphosphate <=> 3-Carboxy-1-hydroxypropyl-ThPP + CO2 (R00621, EC 1.2.4.2). Catalysed by 2-oxoglutarate dehydrogenase E1 component: sucA (LPC09_15175). Then: 3-Carboxy-1-hydroxypropyl-ThPP + Enzyme N6-(lipoyl)lysine <=> [Dihydrolipoyllysine-residue succinyltransferase] S-succinyldihydrolipoyllysine + Thiamin diphosphate (R03316, EC 1.2.4.2). Catalysed by 2-oxoglutarate dehydrogenase E1 component: sucA. Alternatively: 2-Oxoglutarate + Enzyme N6-(lipoyl)lysine <=> [Dihydrolipoyllysine-residue succinyltransferase] S-succinyldihydrolipoyllysine + CO2 (R01700, EC 1.2.4.2). Catalysed by 2-oxoglutarate dehydrogenase E1 component: sucA.
5) [Dihydrolipoyllysine-residue succinyltransferase] S-succinyldihydrolipoyllysine => Succinyl-CoA + Enzyme N6-(dihydrolipoyl)lysine. Succinyl-CoA + Enzyme N6-(dihydrolipoyl)lysine <=> CoA + [Dihydrolipoyllysine-residue succinyltransferase] S-succinyldihydrolipoyllysine (R02570, EC 2.3.1.61). Catalysed by 2-oxoglutarate dehydrogenase E2 component (dihydrolipoamide succinyltransferase): odhB (LPC09_15170).
6) Enzyme N6-(dihydrolipoyl)lysine <=> Enzyme N6-(lipoyl)lysine. Enzyme N6-(dihydrolipoyl)lysine + NAD+ <=> Enzyme N6-(lipoyl)lysine + NADH + H+ (R07618, EC 1.8.1.4). Catalysed by dihydrolipoyl dehydrogenase: lpdA (LPC09_08800), lpdA (LPC09_16855).
- Alternative to steps 4-5: 2-Oxoglutarate <=> Succinyl-CoA. 2 Reduced ferredoxin + Succinyl-CoA + CO2 + 2 H+ <=> 2 Oxidized ferredoxin + 2-Oxoglutarate + CoA (R01197, EC 1.2.7.11, 1.2.7.3). Catalysed by 2-oxoglutarate/2-oxoacid ferredoxin oxidoreductase subunit alpha: LPC09_10090; 2-oxoglutarate/2-oxoacid ferredoxin oxidoreductase subunit beta: LPC09_10095.
7) Succinyl-CoA <=> Succinate. ATP + Succinate + CoA <=> ADP + Orthophosphate + Succinyl-CoA (R00405, EC 6.2.1.5). Catalysed by succinyl-CoA synthetase alpha subunit: sucD (LPC09_09620); succinyl-CoA synthetase beta subunit: sucC (LPC09_09615).
8) Succinate <=> Fumarate. Quinone + Succinate <=> Hydroquinone + Fumarate (R02164, EC 1.3.5.1). Catalysed by succinate dehydrogenase flavoprotein subunit: sdhA (LPC09_18575); succinate dehydrogenase iron-sulfur subunit: sdhB (LPC09_18570); succinate dehydrogenase cytochrome b subunit: LPC09_18580.
9) Fumarate <=> (S)-Malate. (S)-Malate <=> Fumarate + H2O (R01082, EC 4.2.1.2). Catalysed by fumarate hydratase, class I: LPC09_02610; fumarate hydratase, class II: fumC (LPC09_21110).
10) (S)-Malate <=> Oxaloacetate. (S)-Malate + NAD+ <=> Oxaloacetate + NADH + H+ (R00342, EC 1.1.1.37). Catalysed by malate dehydrogenase: mdh (LPC09_18805). Alternatively: (S)-Malate + Quinone <=> Oxaloacetate + Hydroquinone (R00361, EC 1.1.5.4). Catalysed by malate dehydrogenase (quinone): LPC09_21625.

Reaction sequence 4 (genes listed for only part of it):
1) GTP <=> Formamidopyrimidine nucleoside triphosphate. GTP + H2O <=> Formamidopyrimidine nucleoside triphosphate (R00428, EC 3.5.4.16). Catalysed by GTP cyclohydrolase IA: folE (LPC09_16110); GTP cyclohydrolase IB: folE2 (LPC09_19505).
2) Formamidopyrimidine nucleoside triphosphate <=> 2,5-Diaminopyrimidine nucleoside triphosphate. Formamidopyrimidine nucleoside triphosphate + H2O <=> 2,5-Diaminopyrimidine nucleoside triphosphate + Formate (R05046, EC 3.5.4.16). Catalysed by GTP cyclohydrolase IA: folE; GTP cyclohydrolase IB: folE2.
3) 2,5-Diaminopyrimidine nucleoside triphosphate <=> 2,5-Diamino-6-(5'-triphosphoryl-3',4'-trihydroxy-2'-oxopentyl)-amino-4-oxopyrimidine (R05048, EC 3.5.4.16). Catalysed by GTP cyclohydrolase IA: folE; GTP cyclohydrolase IB: folE2.
4) 2,5-Diamino-6-(5'-triphosphoryl-3',4'-trihydroxy-2'-oxopentyl)-amino-4-oxopyrimidine <=> 7,8-Dihydroneopterin 3'-triphosphate. 7,8-Dihydroneopterin 3'-triphosphate + H2O <=> 2,5-Diamino-6-(5'-triphosphoryl-3',4'-trihydroxy-2'-oxopentyl)-amino-4-oxopyrimidine (R04639, EC 3.5.4.16). Catalysed by GTP cyclohydrolase IA: folE; GTP cyclohydrolase IB: folE2.
5) 7,8-Dihydroneopterin 3'-triphosphate <=> Dihydroneopterin phosphate. Reaction R04638. No gene is listed for this step.
6) Dihydroneopterin phosphate <=> 7,8-Dihydroneopterin. Reaction R04621. No gene is listed for this step.
- Alternative to steps 5-6: 7,8-Dihydroneopterin 3'-triphosphate <=> 7,8-Dihydroneopterin. 7,8-Dihydroneopterin 3'-triphosphate + 3 H2O <=> 7,8-Dihydroneopterin + 3 Orthophosphate (R04620, EC 3.1.3.1). Catalysed by alkaline phosphatase: LPC09_26835.
7) 7,8-Dihydroneopterin <=> 6-(Hydroxymethyl)-7,8-dihydropterin. 7,8-Dihydroneopterin <=> Glycolaldehyde + 6-(Hydroxymethyl)-7,8-dihydropterin (R03504, EC 4.1.2.25). Catalysed by 7,8-dihydroneopterin aldolase/epimerase/oxygenase: folB (LPC09_00455).
8) 6-(Hydroxymethyl)-7,8-dihydropterin <=> 6-Hydroxymethyl-7,8-dihydropterin diphosphate. ATP + 6-(Hydroxymethyl)-7,8-dihydropterin <=> AMP + 6-Hydroxymethyl-7,8-dihydropterin diphosphate (R03503, EC 2.7.6.3). Catalysed by 2-amino-4-hydroxy-6-hydroxymethyldihydropteridine diphosphokinase: folK (LPC09_00460).
9) From the product of step 7: 6-(Hydroxymethyl)-7,8-dihydropterin <=> Dihydropteroate. 6-(Hydroxymethyl)-7,8-dihydropterin + 4-Aminobenzoate <=> Dihydropteroate + H2O (R03066, EC 2.5.1.15). Catalysed by dihydropteroate synthase: folP (LPC09_00450).
10) From the product of step 8: 6-Hydroxymethyl-7,8-dihydropterin diphosphate <=> Dihydropteroate. 6-Hydroxymethyl-7,8-dihydropterin diphosphate + 4-Aminobenzoate <=> Diphosphate + Dihydropteroate (R03067, EC 2.5.1.15). Catalysed by dihydropteroate synthase: folP.
11) Dihydropteroate <=> Dihydrofolate. ATP + Dihydropteroate + L-Glutamate <=> ADP + Orthophosphate + Dihydrofolate (R02237, EC 6.3.2.12, 6.3.2.17). Catalysed by dihydrofolate synthase / folylpolyglutamate synthase: LPC09_18395.
12) Dihydrofolate <=> Tetrahydrofolate. Tetrahydrofolate + NAD+ <=> Dihydrofolate + NADH + H+ (R00936, EC 1.5.1.3). Catalysed by dihydrofolate reductase: LPC09_15515; dihydrofolate reductase (trimethoprim resistance protein): dfr (LPC09_11890). Alternatively: Tetrahydrofolate + NADP+ <=> Dihydrofolate + NADPH + H+ (R00939, EC 1.5.1.3). Catalysed by dihydrofolate reductase: LPC09_15515; dihydrofolate reductase (trimethoprim resistance protein): dfr.

Reaction sequence 5:
1) beta-D-Glucose 6-phosphate <=> D-Glucono-1,5-lactone 6-phosphate. beta-D-Glucose 6-phosphate + NADP+ <=> D-Glucono-1,5-lactone 6-phosphate + NADPH + H+ (R02736, EC 1.1.1.363, 1.1.1.49). Catalysed by glucose-6-phosphate 1-dehydrogenase: zwf (LPC09_12205), zwf (LPC09_16695). Alternatively: beta-D-Glucose 6-phosphate + NAD+ <=> D-Glucono-1,5-lactone 6-phosphate + NADH + H+ (R10907, EC 1.1.1.363). Catalysed by glucose-6-phosphate 1-dehydrogenase: zwf.
2) D-Glucono-1,5-lactone 6-phosphate <=> 6-Phospho-D-gluconate. D-Glucono-1,5-lactone 6-phosphate + H2O <=> 6-Phospho-D-gluconate (R02035, EC 3.1.1.31). Catalysed by 6-phosphogluconolactonase: LPC09_07415.
3) 6-Phospho-D-gluconate <=> D-Ribulose 5-phosphate. 6-Phospho-D-gluconate + NADP+ <=> D-Ribulose 5-phosphate + CO2 + NADPH + H+ (R01528, EC 1.1.1.44). Catalysed by 6-phosphogluconate dehydrogenase: gnd (LPC09_12200), gnd (LPC09_14415), gndA (LPC09_16710). Alternatively: 6-Phospho-D-gluconate + NAD+ <=> D-Ribulose 5-phosphate + CO2 + NADH + H+ (R10221, EC 1.1.1.343). Catalysed by 6-phosphogluconate dehydrogenase: gnd, gndA.
4) D-Ribulose 5-phosphate <=> D-Xylulose 5-phosphate (R01529, EC 5.1.3.1). Catalysed by ribulose-phosphate 3-epimerase: rpe (LPC09_09460).
5) From the product of step 3: D-Ribulose 5-phosphate <=> D-Ribose 5-phosphate. D-Ribose 5-phosphate <=> D-Ribulose 5-phosphate (R01056, EC 5.3.1.6). Catalysed by ribose 5-phosphate isomerase B: rpiB (LPC09_24250).
6) D-Ribose 5-phosphate + D-Xylulose 5-phosphate <=> Sedoheptulose 7-phosphate + D-Glyceraldehyde 3-phosphate. Sedoheptulose 7-phosphate + D-Glyceraldehyde 3-phosphate <=> D-Ribose 5-phosphate + D-Xylulose 5-phosphate (R01641, EC 2.2.1.1). Catalysed by transketolase: tkt (LPC09_21245).
7) Sedoheptulose 7-phosphate + D-Glyceraldehyde 3-phosphate <=> D-Erythrose 4-phosphate + D-Fructose 6-phosphate (R08575, EC 2.2.1.2). Catalysed by transaldolase: LPC09_16350.
8) D-Erythrose 4-phosphate + D-Xylulose 5-phosphate <=> D-Fructose 6-phosphate + D-Glyceraldehyde 3-phosphate. D-Fructose 6-phosphate + D-Glyceraldehyde 3-phosphate <=> D-Erythrose 4-phosphate + D-Xylulose 5-phosphate (R01067, EC 2.2.1.1). Catalysed by transketolase: tkt.
9) D-Fructose 6-phosphate <=> alpha-D-Glucose 6-phosphate. alpha-D-Glucose 6-phosphate <=> D-Fructose 6-phosphate (R13199, EC 5.3.1.9). Catalysed by glucose-6-phosphate isomerase: LPC09_12190, LPC09_20385.
10) alpha-D-Glucose 6-phosphate <=> beta-D-Glucose 6-phosphate (R02739, EC 5.3.1.9). Catalysed by glucose-6-phosphate isomerase: LPC09_12190, LPC09_20385.

Reaction sequence 6:
1) Pyruvate <=> (S)-2-Acetolactate. (S)-2-Acetolactate + CO2 <=> 2 Pyruvate (R00226, EC 2.2.1.6). Catalysed by acetolactate synthase I/II/III large subunit: LPC09_07675, ilvB (LPC09_18515); acetolactate synthase I/III small subunit: ilvN (LPC09_18510).
2) (S)-2-Acetolactate <=> 3-Hydroxy-3-methyl-2-oxobutanoic acid (R05071, EC 1.1.1.86). Catalysed by ketol-acid reductoisomerase: ilvC (LPC09_18505).
3) 3-Hydroxy-3-methyl-2-oxobutanoic acid => (R)-2,3-Dihydroxy-3-methylbutanoate. (R)-2,3-Dihydroxy-3-methylbutanoate + NADP+ <=> 3-Hydroxy-3-methyl-2-oxobutanoic acid + NADPH + H+ (R04440, EC 1.1.1.86). Catalysed by ketol-acid reductoisomerase: ilvC.
- Alternative to steps 2-3: (S)-2-Acetolactate => (R)-2,3-Dihydroxy-3-methylbutanoate. (R)-2,3-Dihydroxy-3-methylbutanoate + NADP+ <=> (S)-2-Acetolactate + NADPH + H+ (R04439, EC 1.1.1.86). Catalysed by ketol-acid reductoisomerase: ilvC.
4) (R)-2,3-Dihydroxy-3-methylbutanoate <=> 3-Methyl-2-oxobutanoic acid. (R)-2,3-Dihydroxy-3-methylbutanoate <=> 3-Methyl-2-oxobutanoic acid + H2O (R04441, EC 4.2.1.9). Catalysed by dihydroxy-acid dehydratase: ilvD (LPC09_11010), ilvD (LPC09_15565).
5) 3-Methyl-2-oxobutanoic acid <=> L-Valine. L-Valine + 2-Oxoglutarate <=> 3-Methyl-2-oxobutanoic acid + L-Glutamate (R01214, EC 2.6.1.42). Catalysed by branched-chain amino acid aminotransferase: LPC09_14870, ilvE (LPC09_18520).
6) New starting compound: 2-Oxobutanoate <=> (S)-2-Aceto-2-hydroxybutanoate. Pyruvate + 2-Oxobutanoate <=> (S)-2-Aceto-2-hydroxybutanoate + CO2 (R08648, EC 2.2.1.6). Catalysed by acetolactate synthase I/II/III large subunit: LPC09_07675, ilvB; acetolactate synthase I/III small subunit: ilvN.
7) (S)-2-Aceto-2-hydroxybutanoate <=> (R)-3-Hydroxy-3-methyl-2-oxopentanoate (R05069, EC 1.1.1.86). Catalysed by ketol-acid reductoisomerase: ilvC.
8) (R)-3-Hydroxy-3-methyl-2-oxopentanoate => (R)-2,3-Dihydroxy-3-methylpentanoate. (R)-2,3-Dihydroxy-3-methylpentanoate + NADP+ <=> (R)-3-Hydroxy-3-methyl-2-oxopentanoate + NADPH + H+ (R05068, EC 1.1.1.86). Catalysed by ketol-acid reductoisomerase: ilvC.
9) (R)-2,3-Dihydroxy-3-methylpentanoate <=> (S)-3-Methyl-2-oxopentanoic acid. (R)-2,3-Dihydroxy-3-methylpentanoate <=> (S)-3-Methyl-2-oxopentanoic acid + H2O (R05070, EC 4.2.1.9). Catalysed by dihydroxy-acid dehydratase: ilvD.
10) (S)-3-Methyl-2-oxopentanoic acid <=> L-Isoleucine. L-Isoleucine + 2-Oxoglutarate <=> (S)-3-Methyl-2-oxopentanoic acid + L-Glutamate (R02199, EC 2.6.1.42). Catalysed by branched-chain amino acid aminotransferase: LPC09_14870, ilvE.

Reaction sequence 7:
1) 5-Phospho-alpha-D-ribose 1-diphosphate + L-Glutamine <=> 5-Phosphoribosylamine. 5-Phosphoribosylamine + Diphosphate + L-Glutamate <=> L-Glutamine + 5-Phospho-alpha-D-ribose 1-diphosphate + H2O (R01072, EC 2.4.2.14). Catalysed by amidophosphoribosyltransferase: purF (LPC09_01685).
2) 5-Phosphoribosylamine <=> 5'-Phosphoribosylglycinamide. ATP + 5-Phosphoribosylamine + Glycine <=> ADP + Orthophosphate + 5'-Phosphoribosylglycinamide (R04144, EC 6.3.4.13). Catalysed by phosphoribosylamine---glycine ligase: purD (LPC09_01705).
3) 5'-Phosphoribosylglycinamide <=> 5'-Phosphoribosyl-N-formylglycinamide. 10-Formyltetrahydrofolate + 5'-Phosphoribosylglycinamide <=> Tetrahydrofolate + 5'-Phosphoribosyl-N-formylglycinamide (R04325, EC 2.1.2.2). Catalysed by phosphoribosylglycinamide formyltransferase 1: purN (LPC09_01695).
4) 5'-Phosphoribosyl-N-formylglycinamide <=> 2-(Formamido)-N1-(5'-phosphoribosyl)acetamidine. ATP + 5'-Phosphoribosyl-N-formylglycinamide + L-Glutamine + H2O <=> ADP + Orthophosphate + 2-(Formamido)-N1-(5'-phosphoribosyl)acetamidine + L-Glutamate (R04463, EC 6.3.5.3). Catalysed by phosphoribosylformylglycinamidine synthase subunit PurS: purS (LPC09_01670); phosphoribosylformylglycinamidine synthase subunit PurQ / glutaminase: purQ (LPC09_01675); phosphoribosylformylglycinamidine synthase subunit PurL: purL (LPC09_01680).
5) 2-(Formamido)-N1-(5'-phosphoribosyl)acetamidine <=> Aminoimidazole ribotide. ATP + 2-(Formamido)-N1-(5'-phosphoribosyl)acetamidine <=> ADP + Orthophosphate + Aminoimidazole ribotide (R04208, EC 6.3.3.1). Catalysed by phosphoribosylformylglycinamidine cyclo-ligase: purM (LPC09_01690).
6) Aminoimidazole ribotide <=> 5-Carboxyamino-1-(5-phospho-D-ribosyl)imidazole. ATP + Aminoimidazole ribotide + HCO3- <=> ADP + Orthophosphate + 5-Carboxyamino-1-(5-phospho-D-ribosyl)imidazole (R07404, EC 6.3.4.18). Catalysed by 5-(carboxyamino)imidazole ribonucleotide synthase: purK (LPC09_01655).
7) 5-Carboxyamino-1-(5-phospho-D-ribosyl)imidazole <=> 1-(5-Phospho-D-ribosyl)-5-amino-4-imidazolecarboxylate (R07405, EC 5.4.99.18). Catalysed by 5-(carboxyamino)imidazole ribonucleotide mutase: purE (LPC09_01650).

Name of this pathway: Metabolic pathways - Metabacillus sp. B2-18
KEGG pathway mebz01100
Class: Pathway map
